Glycine, serine, alanine, and threonine metabolism in Bacillus cereus AH187 (F4810/72)
Subsystem of AGORA 1.03 Bacillus cereus AH187 (F4810/72), a genome-scale metabolic model of Bacillus cereus AH187 (F4810/72). It holds 22 reactions and 31 genes.

1. aspartate kinase, irreversible
   L-aspartate(1-) + ATP -> 4-Phospho-L-aspartate + ADP  (cytosol)
   Genes: 6666666.58844.peg.2101 or 6666666.58844.peg.2112 or 6666666.58844.peg.3337 or 6666666.58844.peg.4014 or 6666666.58844.peg.963

2. aspartate-semialdehyde dehydrogenase, EC 1.2.1.11
   L-Aspartate 4-semialdehyde + Nicotinamide adenine dinucleotide phosphate + hydrogenphosphate <-> 4-Phospho-L-aspartate + proton + Nicotinamide adenine dinucleotide phosphate - reduced  (cytosol)
   Genes: 6666666.58844.peg.2712 or 6666666.58844.peg.4015

3. pro-D[c]:oxygen oxidoreductase (deaminating)
   O2 + D-proline -> 1-pyrroline-2-carboxylate + Hydrogen peroxide + proton  (cytosol)
   Genes: 6666666.58844.peg.3066

4. glycerate dehydrogenase
   proton + 3-hydroxypyruvate + Nicotinamide adenine dinucleotide - reduced <-> D-glycerate + Nicotinamide adenine dinucleotide  (cytosol)
   Genes: 6666666.58844.peg.5176 or 6666666.58844.peg.1770

5. Glycerate dehydrogenase (NADP)
   proton + 3-hydroxypyruvate + Nicotinamide adenine dinucleotide phosphate - reduced <-> D-glycerate + Nicotinamide adenine dinucleotide phosphate  (cytosol)
   Genes: 6666666.58844.peg.5176 or 6666666.58844.peg.1770

6. homoserine dehydrogenase (NADH)
   L-homoserine + Nicotinamide adenine dinucleotide <-> L-Aspartate 4-semialdehyde + proton + Nicotinamide adenine dinucleotide - reduced  (cytosol)
   Genes: 6666666.58844.peg.2252 or 6666666.58844.peg.2845 or 6666666.58844.peg.5708

7. homoserine dehydrogenase (NADPH), EC 1.1.1.3
   L-homoserine + Nicotinamide adenine dinucleotide phosphate <-> L-Aspartate 4-semialdehyde + proton + Nicotinamide adenine dinucleotide phosphate - reduced  (cytosol)
   Genes: 6666666.58844.peg.2252 or 6666666.58844.peg.2845 or 6666666.58844.peg.5708

8. homoserine kinase, EC 2.7.1.39
   ATP + L-homoserine -> ADP + proton + O-phosphonato-L-homoserine(2-)  (cytosol)
   Genes: 6666666.58844.peg.2254 or 6666666.58844.peg.371 or 6666666.58844.peg.4891

9. Threonine Synthase, EC 4.2.3.1
   Water + O-phosphonato-L-homoserine(2-) -> hydrogenphosphate + L-threonine  (cytosol)
   Genes: 6666666.58844.peg.2253

10. L-threonine dehydrogenase, EC 1.1.1.103
   Nicotinamide adenine dinucleotide + L-threonine -> L-2-amino-3-oxobutanoic acid + proton + Nicotinamide adenine dinucleotide - reduced  (cytosol)
   Genes: 6666666.58844.peg.976

11. L-2-amino-3-oxobutanoate decarboxylation (spontaneous), EC 1.1.1.381
   L-2-amino-3-oxobutanoic acid + proton -> ammonioacetone + carbon dioxide  (cytosol)

12. glycine C-acetyltransferase, EC 2.3.1.29, 2.3.1.37
   Acetyl-CoA + Glycine <-> L-2-amino-3-oxobutanoic acid + Coenzyme A  (cytosol)
   Genes: 6666666.58844.peg.975

13. L-Threonine Deaminase, EC 4.3.1.19
   L-threonine -> 2-Oxobutanoate + Ammonium  (cytosol)
   Genes: 6666666.58844.peg.2149 or 6666666.58844.peg.2746

14. 3-Phospho-D-glycerateNAD+ 2-oxidoreductase
   3-Phospho-D-glycerate + Nicotinamide adenine dinucleotide <-> 3-phosphonatooxypyruvate(3-) + proton + Nicotinamide adenine dinucleotide - reduced  (cytosol)
   Genes: 6666666.58844.peg.3470

15. Phosphoserine Transaminase, EC 2.6.1.52
   3-phosphonatooxypyruvate(3-) + L-glutamate(1-) -> 2-Oxoglutarate + O-Phospho-L-serine  (cytosol)
   Genes: 6666666.58844.peg.3471

16. Phosphoserine Phosphatase (L-Serine), EC 3.1.3.3
   Water + O-Phospho-L-serine -> hydrogenphosphate + L-serine  (cytosol)

17. Glycine Hydroxymethyltransferase, Reversible, EC 2.1.2.1
   L-serine + 5,6,7,8-Tetrahydrofolate <-> Glycine + Water + 5,10-Methylenetetrahydrofolate  (cytosol)
   Genes: 6666666.58844.peg.5619

18. glycine-cleavage complex, EC 1.4.4.2
   Glycine + proton + Lipoylprotein -> S-Aminomethyldihydrolipoylprotein + carbon dioxide  (cytosol)
   Genes: 6666666.58844.peg.4517 or 6666666.58844.peg.4516

19. glycine cleavage complex, EC 2.1.2.10
   S-Aminomethyldihydrolipoylprotein + 5,6,7,8-Tetrahydrofolate -> Dihydrolipolprotein + 5,10-Methylenetetrahydrofolate + Ammonium  (cytosol)
   Genes: 6666666.58844.peg.5261 and 6666666.58844.peg.4518

20. glycine-cleavage complex, EC 1.8.1.4
   Dihydrolipolprotein + Nicotinamide adenine dinucleotide -> proton + Lipoylprotein + Nicotinamide adenine dinucleotide - reduced  (cytosol)
   Genes: (6666666.58844.peg.5261 and 6666666.58844.peg.4517 and 6666666.58844.peg.4516) or (6666666.58844.peg.5261)

21. sarcosine oxidase, EC 1.5.3.1
   Water + O2 + Sarcosine -> formaldehyde + Glycine + Hydrogen peroxide  (cytosol)
   Genes: 6666666.58844.peg.3069 or 6666666.58844.peg.3070

22. d_Serine deaminase, EC 4.3.1.18
   D-serine -> Ammonium + pyruvate  (cytosol)
   Genes: 6666666.58844.peg.2087